NAD metabolism in Streptococcus agalactiae BSU167
Subsystem of AGORA2 Streptococcus agalactiae BSU167, a genome-scale metabolic model of Streptococcus agalactiae BSU167, version 2.01. It holds 13 reactions and 15 genes.

1. NAD Kinase, EC 2.7.1.23
   ATP + NAD+ => ADP + H+ + NADP+  (cytosol)

2. nicotinamide-nucleotide adenylyltransferase, EC 2.7.7.1, 2.7.7.18
   ATP + H+ + NMN => NAD+ + Diphosphate  (cytosol)
   Genes: SAG0110_RS117285

3. NMN phosphatase, EC 3.1.3.2
   ADP + H+ + NMN => ATP + N-Ribosylnicotinamide  (cytosol)
   Genes: SAG0110_RS118435

4. Purine-Nucleoside Phosphorylase, EC 2.4.2.-, 2.4.2.1
   phosphate + N-Ribosylnicotinamide <=> H+ + Nicotinamide + alpha-D-Ribose 1-phosphate  (cytosol)
   Genes: (SAG0110_RS114370 or SAG0110_RS114360) or SAG0110_RS114370 or (WP_000173383.1 or WP_001866071.1 or deoD)

5. nicotinamidase, EC 3.5.1.19
   H2O + Nicotinamide => Nicotinate + Ammonium  (cytosol)
   Genes: SAG0110_RS117225

6. NAPRTase, EC 2.4.2.11
   H+ + Nicotinate + 5-Phospho-alpha-D-ribose 1-diphosphate => Nicotinate D-ribonucleotide + Diphosphate  (cytosol)
   Genes: QOR44_RS01680 or SAG0110_RS113475

7. Nicotinate-Nucleotide Adenylyltransferase, EC 2.7.7.1, 2.7.7.18
   ATP + H+ + Nicotinate D-ribonucleotide => Deamino-NAD+ + Diphosphate  (cytosol)
   Genes: SAG0110_RS117285 or SAG0110_RS117285

8. NAD synthase (nh3), EC 6.3.1.5, 6.3.5.1
   ATP + Deamino-NAD+ + Ammonium => AMP + H+ + NAD+ + Diphosphate  (cytosol)
   Genes: SAG0110_RS113470 or WP_001042256.1

9. NAD Synthase (Glutamine-Hydrolysing), EC 6.3.5.1
   ATP + Deamino-NAD+ + L-glutamine + H2O => AMP + L-glutamate + H+ + NAD+ + Diphosphate  (cytosol)
   Genes: WP_001042256.1

10. Nicotinate-nucleotide dimethylbenzimidazole phosphoribosyltransferase, EC 2.4.2.21
   5,6-Dimethylbenzimidazole + Nicotinate D-ribonucleotide => N1-(5-Phospho-alpha-D-ribosyl)-5,6-dimethylbenzimidazole + H+ + Nicotinate  (cytosol)

11. nucleotide phosphatase, EC 2.4.2.1
   H+ + Nicotinate + alpha-D-Ribose 1-phosphate <=> Nicotinate D-ribonucleoside + phosphate  (cytosol)
   Genes: (SAG0110_RS114360 or SAG0110_RS114370) or (deoD or WP_001866071.1 or WP_000173383.1)

12. Nicotinate D-Ribonucleotide Phosphohydrolase, EC 3.1.3.-, 3.1.3.5
   H2O + Nicotinate D-ribonucleotide => Nicotinate D-ribonucleoside + phosphate  (cytosol)
   Genes: SAG0110_RS115775

13. NADH peroxidase
   Hydrogen peroxide + H+ + NADH => 2 H2O + NAD+  (cytosol)
   Genes: (SAG0110_RS118630 or SAG0110_RS113570) or (SAG0110_RS118630 or SAG0110_RS113570)